One subsystem of AGORA2 Helicobacter pylori Hp P 16, a genome-scale metabolic model of Helicobacter pylori Hp P 16, version 2.01: 8 reactions and 8 genes.
Reactions are grouped by the subsystem they have in other AGORA2 strains.

1. Ferrochelatase, Cytosol
   Fe2+ + Protoporphyrin -> 2 H+ + Protoheme  (cytoplasm)
   Genes: AYS05_RS02265

2. glutamate-1-semialdehyde aminotransferase, EC 5.4.3.8
   L-Glutamate 1-semialdehyde <-> 5-Amino-4-oxopentanoate  (cytoplasm)
   Genes: AYS05_RS01400

3. Porphobilinogen Synthase, EC 4.2.1.24
   2 5-Amino-4-oxopentanoate -> 2 H2O + H+ + Porphobilinogen  (cytoplasm)
   Genes: AYS05_RS00690

4. Hydroxymethylbilane Synthase, EC 2.5.1.61, 4.3.1.8
   H2O + 4 Porphobilinogen -> Hydroxymethylbilane + 4 Ammonium  (cytoplasm)
   Genes: AYS05_RS01055

5. Uroporphyrinogen-Iii Synthase, EC 4.2.1.75
   Hydroxymethylbilane -> H2O + Uroporphyrinogen III  (cytoplasm)
   Genes: WP_001207049.1 or AYS05_RS05560

6. Uroporphyrinogen Decarboxylase (Uroporphyrinogen Iii), EC 4.1.1.37
   4 H+ + Uroporphyrinogen III -> 4 CO2 + Coproporphyrinogen III  (cytoplasm)
   Genes: AYS05_RS03475

7. Coproporphyrinogen Oxidase (O2 Required), EC 1.3.3.3
   Coproporphyrinogen III + 2 H+ + O2 -> 2 CO2 + 2 H2O + Protoporphyrinogen IX  (cytoplasm)
   Genes: AYS05_RS05570

8. uroporphyrinogen decarboxylase (uroporphyrinogen I), EC 4.1.1.37
   UroporphyrinogenI + 4 H+ -> 4 CO2 + Coproporphyrinogen I  (cytoplasm)
   Genes: AYS05_RS03475

Genes: AYS05_RS05570, AYS05_RS02265, AYS05_RS01400, AYS05_RS01055, AYS05_RS00690, WP_001207049.1, AYS05_RS05560, AYS05_RS03475

Subsystem: Heme synthesis